A KEGG organism pathway
Organism: Azotobacter vinelandii CA6 (Prokaryotes > Bacteria > other Gammaproteobacteria > Azotobacter)
Genes are placed on KEGG's reference pathway by orthology. The organism may not use every step.

[Reaction sequence 1]
1. Benzene => Phenol. Benzene + Oxygen + NADH + H+ <=> Phenol + NAD+ + H2O (R10042, EC 1.14.13.244). Catalysed by phenol/toluene 2-monooxygenase (NADH) P3/A3: lapN (AvCA6_30730), dmpN (AvCA6_08830); phenol/toluene 2-monooxygenase (NADH) P1/A1: lapL (AvCA6_30750), dpmL (AvCA6_08850); phenol/toluene 2-monooxygenase (NADH) P2/A2: lapM (AvCA6_30740), dmpM (AvCA6_08840); phenol/toluene 2-monooxygenase (NADH) P4/A4: lapO (AvCA6_30720), dmpO (AvCA6_08820); phenol/toluene 2-monooxygenase (NADH) P5/A5: lapP (AvCA6_30710), dmpP (AvCA6_08810); phenol/toluene 2-monooxygenase (NADH) P0/A0: lapK (AvCA6_30760), dmpK (AvCA6_08860).
2. Phenol => Catechol. Phenol + Oxygen + NADH + H+ <=> Catechol + NAD+ + H2O (R10043, EC 1.14.13.244). Catalysed by phenol/toluene 2-monooxygenase (NADH) P3/A3: lapN, dmpN; phenol/toluene 2-monooxygenase (NADH) P1/A1: lapL, dpmL; phenol/toluene 2-monooxygenase (NADH) P2/A2: lapM, dmpM; phenol/toluene 2-monooxygenase (NADH) P4/A4: lapO, dmpO; phenol/toluene 2-monooxygenase (NADH) P5/A5: lapP, dmpP; phenol/toluene 2-monooxygenase (NADH) P0/A0: lapK, dmpK.

[Further reactions]
2-Oxo-2,3-dihydrofuran-5-acetate => 3-Oxoadipate. 2-Oxo-2,3-dihydrofuran-5-acetate + H2O <=> 3-Oxoadipate (R02991, EC 3.1.1.24). Catalysed by 3-oxoadipate enol-lactonase: pcaD (AvCA6_38180).
Cyclohexane-1-carboxylate => trans-4-Hydroxycyclohexanecarboxylate. Cyclohexane-1-carboxylate + 2 Reduced ferredoxin + Oxygen + 2 H+ <=> trans-4-Hydroxycyclohexanecarboxylate + 2 Oxidized ferredoxin + H2O (R13327, EC 1.14.15.40). Catalysed by ferredoxin, 2Fe-2S: fdx (AvCA6_40350).
Catechol => 2-Hydroxymuconate semialdehyde. Catechol + Oxygen <=> 2-Hydroxymuconate semialdehyde (R00816, EC 1.13.11.2). Catalysed by catechol 2,3-dioxygenase: dmpB (AvCA6_08800), xylE (AvCA6_08720), lapB (AvCA6_30770).
2-Hydroxy-2,4-pentadienoate => 4-Hydroxy-2-oxopentanoate. 2-Hydroxy-2,4-pentadienoate + H2O <=> 4-Hydroxy-2-oxopentanoate (R02601, EC 4.2.1.80). Catalysed by 2-keto-4-pentenoate hydratase: mhpD (AvCA6_15110), AvCA6_42150; 2-oxopent-4-enoate/cis-2-oxohex-4-enoate hydratase: xylJ (AvCA6_08670), lapE (AvCA6_30610).
4-Hydroxy-2-oxopentanoate => Acetaldehyde + Pyruvate. Acetaldehyde + Pyruvate <=> 4-Hydroxy-2-oxopentanoate (R00750, EC 4.1.3.39). Catalysed by 4-hydroxy 2-oxovalerate aldolase: mphE (AvCA6_15130), xylK (AvCA6_08740), AvCA6_42120; 4-hydroxy-2-oxovalerate/4-hydroxy-2-oxohexanoate aldolase: lapG (AvCA6_30570).
Acetaldehyde <=> Acetyl-CoA. Acetaldehyde + CoA + NAD+ <=> Acetyl-CoA + NADH + H+ (R00228, EC 1.2.1.10). Catalysed by acetaldehyde dehydrogenase: mhpF (AvCA6_15120), xylQ (AvCA6_08700), AvCA6_42130; acetaldehyde/propanal dehydrogenase: lapF (AvCA6_30580).
2-Hydroxymuconate semialdehyde => 2-Hydroxymuconate. 2-Hydroxymuconate semialdehyde + NAD+ + H2O <=> 2-Hydroxymuconate + NADH + H+ (R02762, EC 1.2.1.85). Catalysed by aminomuconate-semialdehyde/2-hydroxymuconate-6-semialdehyde dehydrogenase: lapC (AvCA6_30620), xylG (AvCA6_08730).
2-Hydroxymuconate <=> gamma-Oxalocrotonate (R03966, EC 5.3.2.6). Catalysed by 4-oxalocrotonate tautomerase: AvCA6_45080, lapI (AvCA6_30590), xylH (AvCA6_08690), dmpI (AvCA6_08790).
gamma-Oxalocrotonate => 2-Hydroxy-2,4-pentadienoate. gamma-Oxalocrotonate <=> 2-Hydroxy-2,4-pentadienoate + CO2 (R02602, EC 4.1.1.77). Catalysed by 2-oxo-3-hexenedioate decarboxylase: xylI (AvCA6_08680), lapH (AvCA6_30600).
3-Oxoadipyl-CoA => Succinyl-CoA + Acetyl-CoA. Succinyl-CoA + Acetyl-CoA <=> CoA + 3-Oxoadipyl-CoA (R00829, EC 2.3.1.16, 2.3.1.174). Catalysed by acetyl-CoA acyltransferase: fadA (AvCA6_14450); 3-oxoadipyl-CoA thiolase: pcaF (AvCA6_38200).
3,4-Dihydroxybenzoate => 3-Carboxy-cis,cis-muconate. 3,4-Dihydroxybenzoate + Oxygen <=> 3-Carboxy-cis,cis-muconate (R01631, EC 1.13.11.3). Catalysed by protocatechuate 3,4-dioxygenase, alpha subunit: pcaG (AvCA6_38250); protocatechuate 3,4-dioxygenase, beta subunit: pcaH (AvCA6_38260).
3-Carboxy-cis,cis-muconate => 2-Carboxy-2,5-dihydro-5-oxofuran-2-acetate. 2-Carboxy-2,5-dihydro-5-oxofuran-2-acetate <=> 3-Carboxy-cis,cis-muconate (R03307, EC 5.5.1.2). Catalysed by 3-carboxy-cis,cis-muconate cycloisomerase: AvCA6_21250, pcaB (AvCA6_38190).
2-Carboxy-2,5-dihydro-5-oxofuran-2-acetate <=> 2-Oxo-2,3-dihydrofuran-5-acetate. 2-Carboxy-2,5-dihydro-5-oxofuran-2-acetate <=> 2-Oxo-2,3-dihydrofuran-5-acetate + CO2 (R03470, EC 4.1.1.44). Catalysed by 4-carboxymuconolactone decarboxylase: AvCA6_02340, pcaC (AvCA6_38170), AvCA6_32360, AvCA6_41770.
3,4-Dihydroxybenzoate => 4-Carboxy-2-hydroxymuconate semialdehyde. 3,4-Dihydroxybenzoate + Oxygen <=> 4-Carboxy-2-hydroxymuconate semialdehyde (R01632, EC 1.13.11.8). Catalysed by protocatechuate 4,5-dioxygenase, beta chain: AvCA6_42210.
Parapyruvate => Pyruvate. Parapyruvate <=> 2 Pyruvate (R00008, EC 4.1.3.17). Catalysed by 4-hydroxy-4-methyl-2-oxoglutarate aldolase: AvCA6_31280.
4-Hydroxybenzoate <=> 3,4-Dihydroxybenzoate. 4-Hydroxybenzoate + Oxygen + NADPH + H+ <=> 3,4-Dihydroxybenzoate + NADP+ + H2O (R01298, EC 1.14.13.2). Catalysed by p-hydroxybenzoate 3-monooxygenase: pobA (AvCA6_14390).
4-Hydroxybenzoyl-CoA => 4-Hydroxybenzoate. 4-Hydroxybenzoyl-CoA + H2O <=> 4-Hydroxybenzoate + CoA (R01301, EC 3.1.2.23). Catalysed by 4-hydroxybenzoyl-CoA thioesterase: AvCA6_14220, ybgC (AvCA6_36680).
3-Hydroxypimeloyl-CoA => 3-Oxopimeloyl-CoA. 3-Hydroxypimeloyl-CoA + NAD+ <=> 3-Oxopimeloyl-CoA + NADH + H+ (R05305, EC 1.1.1.35). Catalysed by 3-hydroxyacyl-CoA dehydrogenase / enoyl-CoA hydratase / 3-hydroxybutyryl-CoA epimerase / enoyl-CoA isomerase: fadB (AvCA6_14440), fadB2 (AvCA6_16390); 3-hydroxyacyl-CoA dehydrogenase: AvCA6_17350.
3-Oxopimeloyl-CoA => Glutaryl-CoA. 3-Oxopimeloyl-CoA + CoA <=> Glutaryl-CoA + Acetyl-CoA (R05586, EC 2.3.1.16). Catalysed by acetyl-CoA acyltransferase: fadA.
Glutaryl-CoA => Crotonoyl-CoA. Glutaryl-CoA + Electron-transferring flavoprotein <=> Crotonoyl-CoA + Reduced electron-transferring flavoprotein + CO2 (R02488, EC 1.3.8.6). Catalysed by glutaryl-CoA dehydrogenase: AvCA6_24930.
Crotonoyl-CoA => (S)-3-Hydroxybutanoyl-CoA. (S)-3-Hydroxybutanoyl-CoA <=> Crotonoyl-CoA + H2O (R03026, EC 4.2.1.17). Catalysed by enoyl-CoA hydratase: AvCA6_10710; 3-hydroxyacyl-CoA dehydrogenase / enoyl-CoA hydratase / 3-hydroxybutyryl-CoA epimerase / enoyl-CoA isomerase: fadB, fadB2.
(S)-3-Hydroxybutanoyl-CoA => Acetoacetyl-CoA. (S)-3-Hydroxybutanoyl-CoA + NADP+ <=> Acetoacetyl-CoA + NADPH + H+ (R01976, EC 1.1.1.157). Catalysed by 3-hydroxybutyryl-CoA dehydrogenase: AvCA6_25220, AvCA6_33790.
Acetoacetyl-CoA => Acetyl-CoA. 2 Acetyl-CoA <=> CoA + Acetoacetyl-CoA (R00238, EC 2.3.1.16, 2.3.1.9). Catalysed by acetyl-CoA C-acetyltransferase: AvCA6_07370, aat1 (AvCA6_14260), AvCA6_22240, phbA (AvCA6_23640), AvCA6_17360, AvCA6_16380, bktA (AvCA6_51590); acetyl-CoA acyltransferase: fadA.
(1E)-4-Oxobut-1-ene-1,2,4-tricarboxylate => 4-Carboxy-4-hydroxy-2-oxoadipate. 4-Carboxy-4-hydroxy-2-oxoadipate <=> (1E)-4-Oxobut-1-ene-1,2,4-tricarboxylate + H2O (R04478, EC 4.2.1.83). Catalysed by 4-oxalomesaconate hydratase: AvCA6_31270.
4-Carboxy-4-hydroxy-2-oxoadipate <=> Oxaloacetate + Pyruvate (R00350, EC 4.1.3.17). Catalysed by 4-hydroxy-4-methyl-2-oxoglutarate aldolase: AvCA6_31280.
(1E)-4-Oxobut-1-ene-1,2,4-tricarboxylate <=> (1E,3E)-4-Hydroxybuta-1,3-diene-1,2,4-tricarboxylate (R07839, EC 5.3.2.8). Catalysed by 4-oxalomesaconate tautomerase: AvCA6_31290.
3-Sulfocatechol => 2-Hydroxymuconate. 3-Sulfocatechol + Oxygen + H2O <=> 2-Hydroxymuconate + Sulfite (R07795, EC 1.13.11.2). Catalysed by catechol 2,3-dioxygenase: dmpB, xylE, lapB.
Benzoate => (1R,6S)-1,6-Dihydroxycyclohexa-2,4-diene-1-carboxylate. Benzoate + NADH + H+ + Oxygen <=> (1R,6S)-1,6-Dihydroxycyclohexa-2,4-diene-1-carboxylate + NAD+ (R05621, EC 1.14.12.10). Catalysed by benzoate/toluate 1,2-dioxygenase subunit alpha: benA (AvCA6_08590); benzoate/toluate 1,2-dioxygenase subunit beta: benB (AvCA6_08600); benzoate/toluate 1,2-dioxygenase reductase component: benC (AvCA6_08610).
(1R,6S)-1,6-Dihydroxycyclohexa-2,4-diene-1-carboxylate => Catechol. (1R,6S)-1,6-Dihydroxycyclohexa-2,4-diene-1-carboxylate + NAD+ <=> Catechol + NADH + CO2 + H+ (R00813, EC 1.3.1.25). Catalysed by dihydroxycyclohexadiene carboxylate dehydrogenase: benD (AvCA6_08620).
Benzoate => (1R,6S)-1,6-Dihydroxycyclohexa-2,4-diene-1-carboxylate. Benzoate + NADPH + H+ + Oxygen <=> (1R,6S)-1,6-Dihydroxycyclohexa-2,4-diene-1-carboxylate + NADP+ (R05622, EC 1.14.12.10). Catalysed by benzoate/toluate 1,2-dioxygenase subunit alpha: benA; benzoate/toluate 1,2-dioxygenase subunit beta: benB; benzoate/toluate 1,2-dioxygenase reductase component: benC.

[Compounds on the reference map, across all species]
Pyruvate; Acetyl-CoA; Oxaloacetate; Acetaldehyde; Catechol; Succinyl-CoA; Phenol; 4-Hydroxybenzoate; Benzoate; 2,3-Dihydroxybenzoate; 3,4-Dihydroxybenzoate; Acetoacetyl-CoA; Benzoyl-CoA; Glutaryl-CoA; Hydroquinone; 3-Hydroxybenzoate; 2-Hydroxy-2,4-pentadienoate; 2,5-Dihydroxybenzoate; 2-Hydroxymuconate semialdehyde; 3-Oxoadipate; Crotonoyl-CoA; Pimeloyl-CoA; (S)-3-Hydroxybutanoyl-CoA; 3-Carboxy-cis,cis-muconate; 2-Carboxy-2,5-dihydro-5-oxofuran-2-acetate; Benzene; Resorcinol; 2-Maleylacetate; 3-Oxoadipyl-CoA; Glutaconyl-1-CoA; cis,cis-Muconate; 2-Hydroxymuconate; 4-Methoxybenzoate; Benzene-1,2,4-triol; 4-Hydroxybenzoyl-CoA; gamma-Oxalocrotonate; 2-Oxo-2,3-dihydrofuran-5-acetate; 4-Hydroxy-2-oxopentanoate; 2-Pyrone-4,6-dicarboxylate; 3-Hydroxy-cis,cis-muconate; 4-Oxocyclohexanecarboxylate; cis-1,2-Dihydrobenzene-1,2-diol; 4-Carboxy-4-hydroxy-2-oxoadipate; (1E,3E)-4-Hydroxybuta-1,3-diene-1,2,4-tricarboxylate; trans-4-Hydroxycyclohexanecarboxylate; (1E)-4-Oxobut-1-ene-1,2,4-tricarboxylate; 3-Carboxy-2-hydroxymuconate semialdehyde; 4-Carboxy-2-hydroxymuconate semialdehyde; 3-Carboxy-2,5-dihydro-5-oxofuran-2-acetate; 2-Hydroxy-2-hydropyrone-4,6-dicarboxylate; Parapyruvate; 4-Methylene-2-oxoglutarate; (1R,6S)-1,6-Dihydroxycyclohexa-2,4-diene-1-carboxylate; Cyclohexa-1,5-diene-1-carbonyl-CoA; 2-Aminobenzenesulfonate; 3-Sulfocatechol; 3-Hydroxypimeloyl-CoA; 3-Oxopimeloyl-CoA; 6-Carboxyhex-2-enoyl-CoA; 6-Hydroxycyclohex-1-ene-1-carbonyl-CoA; Cyclohexa-2,5-diene-1-carbonyl-CoA; Cyclohexa-1,4-diene-1-carbonyl-CoA; Cyclohex-1-ene-1-carbonyl-CoA; 2-Hydroxycyclohexane-1-carbonyl-CoA; 2-Oxocyclohexane-1-carbonyl-CoA; 6-Oxocyclohex-1-ene-1-carbonyl-CoA; Cyclohexane-1-carboxylate; Cyclohexane-1-carbonyl-CoA; 5-Carboxy-2-pentenoyl-CoA; (S)-5-Oxo-2,5-dihydrofuran-2-acetate; 3,4-Didehydroadipyl-CoA; 3,4-Didehydroadipyl-CoA semialdehyde; 2,3-Epoxy-2,3-dihydrobenzoyl-CoA; 2,6-Dihydroxybenzoate; cis-4-Hydroxycyclohexane-1-carboxylate; 4-Oxocyclohex-2-ene-1-carboxylate; 4-Oxocyclohex-2,5-dienecarboxylate

This pathway is Benzoate degradation - Azotobacter vinelandii CA6.
KEGG pathway avd00362
Class: Metabolism > Xenobiotics biodegradation and metabolism

[Modules complete in this genome]
Benzene degradation, benzene => catechol (M00548)
Benzoate degradation, benzoate => catechol / methylbenzoate => methylcatechol (M00551)
Catechol meta-cleavage, catechol => acetyl-CoA / 4-methylcatechol => propanoyl-CoA (M00569)

[Related pathways]
Glycolysis / Gluconeogenesis; Citrate cycle (TCA cycle); Tyrosine metabolism; Phenylalanine metabolism; Chlorocyclohexane and chlorobenzene degradation; Aminobenzoate degradation; Folate biosynthesis
